ModelinRefCondition_gam6p_c (bgoli/cbmpy-dev): Transport, Inner Membrane
Organism: an organism or community that the file does not name
23 reactions.
The model file names no subsystems; reactions are grouped by the subsystem or pathway that their identifiers have in BiGG, VMH, KEGG or MetaCyc, so a group may be only a fragment of its pathway.

1. Na+/glutamate symport (periplasm)
   L-Glutamate [periplasm] + Sodium [periplasm] -> L-Glutamate [cytosol] + Sodium [cytosol]

2. hydrogen transport
   H2 [periplasm] <-> H2 [cytosol]

3. manganese (Mn+2) transport in via proton symport (periplasm)
   H+ [periplasm] + Mn2+ [periplasm] -> H+ [cytosol] + Mn2+ [cytosol]

4. Bicarbonate transport via ABC system (periplasm)
   ATP [cytosol] + H2O [cytosol] + Bicarbonate [periplasm] -> ADP [cytosol] + H+ [cytosol] + Bicarbonate [cytosol] + Phosphate [cytosol]

5. Bicarbonate transport (Na/HCO3 cotransport periplasme)
   Sodium [periplasm] + Bicarbonate [periplasm] -> Bicarbonate [cytosol] + Sodium [cytosol]

6. L-histidine transport via ABC system (periplasm), EC 3.6.3.21
   ATP [cytosol] + H2O [cytosol] + L-Histidine [periplasm] -> ADP [cytosol] + H+ [cytosol] + Phosphate [cytosol] + L-Histidine [cytosol]

7. putrescine transport in via proton symport
   H+ [periplasm] + Putrescine [periplasm] -> H+ [cytosol] + Putrescine [cytosol]

8. L-proline transport via ABC system (periplasm)
   ATP [cytosol] + H2O [cytosol] + L-Proline [periplasm] -> ADP [cytosol] + H+ [cytosol] + Phosphate [cytosol] + L-Proline [cytosol]

9. acetate reversible transport via proton symport (periplasm)
   H+ [periplasm] + Acetate [periplasm] <-> H+ [cytosol] + Acetate [cytosol]

10. L-alanine transport via ABC system (periplasm)
   ATP [cytosol] + H2O [cytosol] + L-Alanine [periplasm] -> ADP [cytosol] + H+ [cytosol] + Phosphate [cytosol] + L-Alanine [cytosol]

11. D-glucose transport in via proton symport (periplasm)
   H+ [periplasm] + D-Glucose [periplasm] <-> D-Glucose [cytosol] + H+ [cytosol]

12. putrescine transport via ABC system (periplasm), EC 3.6.3.31
   ATP [cytosol] + H2O [cytosol] + Putrescine [periplasm] -> ADP [cytosol] + H+ [cytosol] + Phosphate [cytosol] + Putrescine [cytosol]

13. L-leucine transport via ABC system (periplasm)
   ATP [cytosol] + H2O [cytosol] + L-Leucine [periplasm] -> ADP [cytosol] + H+ [cytosol] + Phosphate [cytosol] + L-Leucine [cytosol]

14. CO2 transport via diffusion ( cytosol to periplasm )
   CO2 [cytosol] -> CO2 [periplasm]

15. L-arginine transport via ABC system (periplasm), EC 3.6.3.21
   ATP [cytosol] + H2O [cytosol] + L-Arginine [periplasm] -> ADP [cytosol] + H+ [cytosol] + Phosphate [cytosol] + L-Arginine [cytosol]

16. co transport via diffusion (periplasm to cytosol)
   Carbon monoxide [periplasm] <-> Carbon monoxide [cytosol]

17. L-lysine transport via ABC system (periplasm), EC 3.6.3.21
   ATP [cytosol] + H2O [cytosol] + L-Lysine [periplasm] -> ADP [cytosol] + H+ [cytosol] + Phosphate [cytosol] + L-Lysine [cytosol]

18. calcium transport via ABC system (periplasm), EC 3.6.3, 3.6.3.8
   ATP [cytosol] + H2O [cytosol] + Calcium [periplasm] -> ADP [cytosol] + H+ [cytosol] + Phosphate [cytosol] + Calcium [cytosol]

19. Nitrate transport via ABC system (periplasm), EC 3.6.3.26
   ATP [cytosol] + H2O [cytosol] + Nitrate [periplasm] -> ADP [cytosol] + H+ [cytosol] + Phosphate [cytosol] + Nitrate [cytosol]

20. spermidine transport via ABC system (periplasm), EC 3.6.3.31
   ATP [cytosol] + H2O [cytosol] + Spermidine [periplasm] -> ADP [cytosol] + H+ [cytosol] + Phosphate [cytosol] + Spermidine [cytosol]

21. H2O transport via diffusion (periplasm)
   H2O [periplasm] <-> H2O [cytosol]

22. L-glutamine transport via ABC system (periplasm), EC 3.6.3.21
   ATP [cytosol] + H2O [cytosol] + L-Glutamine [periplasm] -> ADP [cytosol] + H+ [cytosol] + Phosphate [cytosol] + L-Glutamine [cytosol]

23. Cyanate transport via proton symport (periplasm)
   H+ [periplasm] + Cyanate [periplasm] -> H+ [cytosol] + Cyanate [cytosol]